One subsystem of SRR9206137.asm1 (Gibbons-Lab/2021_microbiome_course_data), a genome-scale metabolic model of an organism or community that the file does not name: 20 reactions and 27 genes.
The model file names no subsystems; reactions are grouped by the subsystem or pathway that their identifiers have in BiGG, VMH, KEGG or MetaCyc, so a group may be only a fragment of its pathway.

1. AADb
   Acetate + ATP <=> Acetyl-adenylate + Diphosphate  (cytosol)
   Genes: k141_47_137 or k141_91_47

2. AADa
   Acetyl-adenylate + CoA <=> Acetyl-CoA + AMP  (cytosol)
   Genes: k141_47_137 or k141_91_47

3. Acetaldehyde dehydrogenase (acetylating), EC 1.2.1.10
   Acetaldehyde + CoA + NAD+ <=> Acetyl-CoA + H+ + NADH  (cytosol)
   Genes: k141_50_28 or k141_91_66 or k141_94_35

4. Phosphotransacetylase, EC 2.3.1.8
   Acetyl-CoA + Phosphate <=> Acetyl phosphate + CoA  (cytosol)
   Genes: k141_62_28 or k141_87_91

5. Acetate kinase, EC 2.7.2.1, 2.7.2.15
   Acetate + ATP <=> Acetyl phosphate + ADP  (cytosol)
   Genes: k141_26_128 or k141_62_27

6. Succinyl-CoA:acetate CoA transferase, EC 2.8.3.18
   Acetate + Succinyl-CoA <=> Acetyl-CoA + Succinate  (cytosol)
   Genes: k141_47_78

7. 2-alpha-Hydroxyethylthiamine diphosphate lipoamide
   Hydroxy ethyl Thiamin diphosphate + Lipoamide <=> S-Acetyldihydrolipoamide + Thiamine diphosphate  (cytosol)
   Genes: k141_73_28

8. Acetyl-CoA synthetase, EC 6.2.1.1
   Acetate + ATP + CoA => Acetyl-CoA + AMP + Diphosphate  (cytosol)
   Genes: k141_47_137 or k141_91_47

9. Aldose reductase (acetol)
   Acetol cytosol + H+ + NADPH => (S)-Propane-1,2-diol + NADP+  (cytosol)
   Genes: k141_154_35 or k141_94_35

10. Sodium transport out via ABC system, EC 3.6.3.15, 3.6.3.7
   ATP [cytosol] + H2O [cytosol] + Sodium [cytosol] => ADP [cytosol] + H+ [cytosol] + Sodium [extracellular space] + Phosphate [cytosol]
   Genes: k141_14_9 or (k141_30_178 and k141_30_179)

11. Oxaloacetate decarboxylase, EC 1.1.1.38, 1.1.1.40, 4.1.1.3
   H+ + Oxaloacetate => CO2 + Pyruvate  (cytosol)
   Genes: k141_7_188 or k141_87_91

12. D-lactate dehydrogenase, EC 1.1.1.28
   D-Lactate + NAD+ <=> H+ + NADH + Pyruvate  (cytosol)
   Genes: k141_7_30

13. Pyruvate formate lyase, EC 2.3.1.54
   CoA + Pyruvate => Acetyl-CoA + Formate  (cytosol)
   Genes: k141_10_114 or k141_29_128 or (k141_10_113 and k141_10_114)

14. Pyruvate flavodoxin oxidoreductase, EC 1.2.7.-, 1.2.7.1
   CoA + Flavodoxin (oxidized) - obsolete + H+ + Pyruvate => Acetyl-CoA + CO2 + Flavodoxin (reduced) - obsolete  (cytosol)
   Genes: k141_7_237 or (k141_30_99 and k141_7_237)

15. Oxaloacetate decarboxylase sodium pump
   H+ [cytosol] + 2 Sodium [cytosol] + Oxaloacetate [cytosol] => CO2 [cytosol] + 2 Sodium [periplasm] + Pyruvate [cytosol]
   Genes: k141_7_188

16. Alcohol dehydrogenase  reverse rxn  acetaldehyde   ethanol, EC 1.1.1.1, 1.1.1.71
   Acetaldehyde + H+ + NADH <=> Ethanol + NAD+  (cytosol)
   Genes: k141_62_102 or k141_91_66 or k141_94_13 or k141_98_97

17. Alcohol dehydrogenase (ethanol), EC 1.1.1.1, 1.1.1.71
   Ethanol + NAD+ <=> Acetaldehyde + H+ + NADH  (cytosol)
   Genes: k141_50_28 or k141_91_66 or k141_94_13 or k141_94_35 or k141_98_97

18. D-Lactaldehyde NAD+ oxidoreductase (glutathione-formylating)
   Reduced glutathione + D-Lactaldehyde + NAD+ <=> H+ + (R)-S-Lactoylglutathione + NADH  (cytosol)
   Genes: k141_94_13

19. MLG
   Reduced glutathione + H+ + Methylglyoxal => S-lactoyl-glutathione  (cytosol)
   Genes: k141_7_35

20. SLGH
   H2O + S-lactoyl-glutathione => Reduced glutathione + 2 H+ + D-Lactate  (cytosol)
   Genes: k141_101_46

Subsystem: Pyruvate metabolism